Path2Models BMID000000142796: Fatty acid biosynthesis
Organism: Campylobacter jejuni subsp. jejuni NCTC 11168-BN148
42 reactions and 12 genes.
The model assigns no subsystems; reactions are grouped by the KEGG pathway of their KEGG reaction, so a group may be only a fragment of its pathway. Arrows are two-way because the pipeline did not curate directions.

reaction | equation | compartment | EC | gene rule | PMID
MNXR1839_i: R07765 | H(+) + NADH(2-) + (2E)-Octadecenoyl-[acp] <=> Octadecanoyl-[acyl-carrier protein] + NAD(+) | intracellular | 1.3.1.93 | BN148_1400c | -
MNXR1835_i: Hexadecanoyl-[acyl-carrier protein]:malonyl-CoA C-acyltransferase(decarboxylating, oxoacyl- and enoyl-reducing) | H(+) + NADH(2-) + trans-Hexadec-2-enoyl-[acp] <=> NAD(+) + palmitoyl-[acyl-carrier protein] | intracellular | 1.3.1.9, 2.3.1.86 | BN148_1400c | -
MNXR36453_i: R07762 | CO(2) + 3-Oxostearoyl-[acp] + holo-[acyl-carrier protein] <=> carboxyacetyl-[acyl-carrier protein] + palmitoyl-[acyl-carrier protein] | intracellular | 2.3.1.179, 2.3.1.199, 2.3.1.41 | BN148_0442 | -
MNXR1836_i: Hexadecanoyl-[acyl-carrier protein:malonyl-CoA C-acyltransferase(decarboxylating, oxoacyl- and enoyl-reducing and thioester-hydrolysing) | H(+) + trans-Hexadec-2-enoyl-[acp] + NADPH <=> NADP(+) + palmitoyl-[acyl-carrier protein] | intracellular | 1.3.1.10, 2.3.1.85 | BN148_1400c | -
MNXR192_i: R07763 | H(+) + 3-Oxostearoyl-[acp] + NADPH <=> 3-Hydroxyoctadecanoyl-[acp] + NADP(+) | intracellular | 1.1.1.100 | BN148_0435 or BN148_0485 | -
MNXR148_i: R07764 | H2O + (2E)-Octadecenoyl-[acp] <=> 3-Hydroxyoctadecanoyl-[acp] | intracellular | 4.2.1.134 | BN148_0273 | -
MNXR190_i: (3R)-3-Hydroxypalmitoyl-[acyl-carrier-protein]:NADP+ oxidoreductase | H(+) + 3-oxopalmitoyl-[acyl-carrier protein] + NADPH <=> (3R)-3-Hydroxypalmitoyl-[acyl-carrier protein] + NADP(+) | intracellular | 1.1.1.100, 2.3.1.85, 2.3.1.86 | BN148_0435 or BN148_0485 | -
MNXR146_i: (3R)-3-Hydroxypalmitoyl-[acyl-carrier-protein] hydro-lyase | H2O + trans-Hexadec-2-enoyl-[acp] <=> (3R)-3-Hydroxypalmitoyl-[acyl-carrier protein] | intracellular | 2.3.1.85, 2.3.1.86, 4.2.1.59, 4.2.1.61 | BN148_0273 | -
MNXR188_i: (3R)-3-Hydroxytetradecanoyl-[acyl-carrier-protein]:NADP+ oxidoreductase | H(+) + 3-Oxotetradecanoyl-[acp] + NADPH <=> (3R)-3-Hydroxytetradecanoyl-[acyl-carrier protein] + NADP(+) | intracellular | 1.1.1.100, 2.3.1.85, 2.3.1.86 | BN148_0435 or BN148_0485 | -
MNXR144_i: (3R)-3-Hydroxypalmitoyl-[acyl-carrier-protein] hydro-lyase | H2O + trans-Tetradec-2-enoyl-[acp] <=> (3R)-3-Hydroxytetradecanoyl-[acyl-carrier protein] | intracellular | 2.3.1.85, 2.3.1.86, 4.2.1.59, 4.2.1.61 | BN148_0273 | -
MNXR186_i: (3R)-3-Hydroxydodecanoyl-[acyl-carrier-protein]:NADP+ oxidoreductase | H(+) + 3-Oxododecanoyl-[acp] + NADPH <=> (R)-3-Hydroxydodecanoyl-[acp] + NADP(+) | intracellular | 1.1.1.100, 2.3.1.85, 2.3.1.86 | BN148_0435 or BN148_0485 | -
MNXR142_i: (3R)-3-Hydroxybutanoyl-[acyl-carrier-protein] hydro-lyase | H2O + trans-Dodec-2-enoyl-[acp] <=> (R)-3-Hydroxydodecanoyl-[acp] | intracellular | 2.3.1.85, 2.3.1.86, 4.2.1.58, 4.2.1.59, 4.2.1.60, 4.2.1.61 | BN148_0273 | -
MNXR185_i: (3R)-3-Hydroxydecanoyl-[acyl-carrier-protein]:NADP+ oxidoreductase | H(+) + 3-Oxodecanoyl-[acp] + NADPH <=> (3R)-3-Hydroxydecanoyl-[acyl-carrier protein] + NADP(+) | intracellular | 1.1.1.100, 2.3.1.85, 2.3.1.86 | BN148_0435 or BN148_0485 | -
MNXR141_i: (3R)-3-Hydroxybutanoyl-[acyl-carrier-protein] hydro-lyase | H2O + trans-Dec-2-enoyl-[acp] <=> (3R)-3-Hydroxydecanoyl-[acyl-carrier protein] | intracellular | 2.3.1.85, 2.3.1.86, 4.2.1.58, 4.2.1.59, 4.2.1.60, 4.2.1.61 | BN148_0273 | -
MNXR196_i: (3R)-3-Hydroxyoctanoyl-[acyl-carrier-protein]:NADP+ oxidoreductase | H(+) + 3-Oxooctanoyl-[acp] + NADPH <=> (3R)-3-Hydroxyoctanoyl-[acyl-carrier protein] + NADP(+) | intracellular | 1.1.1.100, 2.3.1.85, 2.3.1.86 | BN148_0435 or BN148_0485 | -
MNXR152_i: (3R)-3-Hydroxybutanoyl-[acyl-carrier-protein] hydro-lyase | H2O + trans-Oct-2-enoyl-[acp] <=> (3R)-3-Hydroxyoctanoyl-[acyl-carrier protein] | intracellular | 2.3.1.85, 2.3.1.86, 4.2.1.58, 4.2.1.59, 4.2.1.61 | BN148_0273 | -
MNXR195_i: (3R)-3-Hydroxyhexanoyl-[acyl-carrier-protein]:NADP+ oxidoreductase | H(+) + 3-Oxohexanoyl-[acp] + NADPH <=> (R)-3-Hydroxyhexanoyl-[acp] + NADP(+) | intracellular | 1.1.1.100, 2.3.1.85, 2.3.1.86 | BN148_0435 or BN148_0485 | -
MNXR151_i: (3R)-3-Hydroxybutanoyl-[acyl-carrier-protein] hydro-lyase | H2O + trans-Hex-2-enoyl-[acp] <=> (R)-3-Hydroxyhexanoyl-[acp] | intracellular | 2.3.1.85, 2.3.1.86, 4.2.1.58, 4.2.1.59 | BN148_0273 | -
MNXR15709_i: (3R)-3-Hydroxybutanoyl-[acyl-carrier protein]:NADP+ oxidoreductase | H(+) + acetoacetyl-[acyl-carrier protein] + NADPH <=> NADP(+) + (3R)-3-Hydroxybutanoyl-[acyl-carrier protein] | intracellular | 1.1.1.100, 2.3.1.85, 2.3.1.86 | BN148_0435 or BN148_0485 | -
MNXR7646_i: (3R)-3-Hydroxybutanoyl-[acyl-carrier-protein] hydro-lyase | H2O + But-2-enoyl-[acyl-carrier protein] <=> (3R)-3-Hydroxybutanoyl-[acyl-carrier protein] | intracellular | 4.2.1.58, 4.2.1.59 | BN148_0273 | -
MNXR1832_i: Tetradecanoyl-[acyl-carrier protein]:malonyl-CoA C-acyltransferase(decarboxylating, oxoacyl- and enoyl-reducing and thioester-hydrolysing) | H(+) + trans-Tetradec-2-enoyl-[acp] + NADPH <=> NADP(+) + myristoyl-[acyl-carrier protein] | intracellular | 1.3.1.10, 2.3.1.85 | BN148_1400c | -
MNXR36129_i: Tetradecanoyl-[acyl-carrier protein]:malonyl-[acyl-carrier-protein] C-acyltransferase (decarboxylating) | CO(2) + 3-oxopalmitoyl-[acyl-carrier protein] + holo-[acyl-carrier protein] <=> carboxyacetyl-[acyl-carrier protein] + myristoyl-[acyl-carrier protein] | intracellular | 2.3.1.179, 2.3.1.180, 2.3.1.41, 2.3.1.85, 2.3.1.86 | BN148_0442 | -
MNXR36022_i: Acyl-[acyl-carrier-protein]:malonyl-[acyl-carrier-protein] C-acyltransferase (decarboxylating) | acetyl-[acyl-carrier protein] + carboxyacetyl-[acyl-carrier protein] <=> acetoacetyl-[acyl-carrier protein] + CO(2) + holo-[acyl-carrier protein] | intracellular | 2.3.1.179, 2.3.1.180, 2.3.1.41, 2.3.1.85, 2.3.1.86 | BN148_0328c or BN148_1303 or BN148_0442 | -
MNXR35617_i: acetyl-CoA:[acyl-carrier-protein] S-acetyltransferase | CoA + acetyl-[acyl-carrier protein] <=> acetyl-CoA(4-) + holo-[acyl-carrier protein] | intracellular | 2.3.1.179, 2.3.1.180, 2.3.1.38, 2.3.1.41, 2.3.1.85, 2.3.1.86 | BN148_0328c or BN148_1303 | -
MNXR54913_i: dodecanoyl-[acyl-carrier-protein]:malonyl-[acyl-carrier-protein] C-acyltransferase (decarboxylating) | CO(2) + 3-Oxotetradecanoyl-[acp] + holo-[acyl-carrier protein] <=> carboxyacetyl-[acyl-carrier protein] + a dodecanoyl-[acp] | intracellular | 2.3.1.179, 2.3.1.180, 2.3.1.41, 2.3.1.85, 2.3.1.86 | BN148_0442 | -
MNXR55308_i: Dodecanoyl-[acyl-carrier protein]:malonyl-CoA C-acyltransferase(decarboxylating, oxoacyl- and enoyl-reducing) | H(+) + NADH(2-) + trans-Dodec-2-enoyl-[acp] <=> a dodecanoyl-[acp] + NAD(+) | intracellular | 1.3.1.9, 2.3.1.86 | BN148_1400c | -
MNXR55309_i: Dodecanoyl-[acyl-carrier protein]: malonyl-CoA C-acyltransferase(decarboxylating, oxoacyl- and enoyl-reducing and thioester-hydrolysing) | H(+) + trans-Dodec-2-enoyl-[acp] + NADPH <=> NADP(+) + a dodecanoyl-[acp] | intracellular | 1.3.1.10, 2.3.1.85 | BN148_1400c | -
MNXR1826_i: Decanoyl-[acyl-carrier protein]:malonyl-CoA C-acyltransferase(decarboxylating, oxoacyl- and enoyl-reducing and thioester-hydrolysing) | H(+) + trans-Dec-2-enoyl-[acp] + NADPH <=> decanoyl-[acyl-carrier protein] + NADP(+) | intracellular | 1.3.1.10, 2.3.1.85 | BN148_1400c | -
MNXR36128_i: Decanoyl-[acyl-carrier protein]:malonyl-[acyl-carrier-protein] C-acyltransferase (decarboxylating) | CO(2) + 3-Oxododecanoyl-[acp] + holo-[acyl-carrier protein] <=> decanoyl-[acyl-carrier protein] + carboxyacetyl-[acyl-carrier protein] | intracellular | 2.3.1.179, 2.3.1.180, 2.3.1.41, 2.3.1.85, 2.3.1.86 | BN148_0442 | -
MNXR1825_i: Decanoyl-[acyl-carrier protein]:malonyl-CoA C-acyltransferase(decarboxylating, oxoacyl- and enoyl-reducing) | H(+) + NADH(2-) + trans-Dec-2-enoyl-[acp] <=> decanoyl-[acyl-carrier protein] + NAD(+) | intracellular | 1.3.1.9, 2.3.1.86 | BN148_1400c | -
MNXR1831_i: Tetradecanoyl-[acyl-carrier protein]:malonyl-CoA C-acyltransferase(decarboxylating, oxoacyl- and enoyl-reducing) | H(+) + NADH(2-) + trans-Tetradec-2-enoyl-[acp] <=> myristoyl-[acyl-carrier protein] + NAD(+) | intracellular | 1.3.1.9, 2.3.1.86 | BN148_1400c | -
MNXR1847_i: Octanoyl-[acyl-carrier protein]:malonyl-CoA C-acyltransferase(decarboxylating, oxoacyl- and enoyl-reducing) | H(+) + NADH(2-) + trans-Oct-2-enoyl-[acp] <=> NAD(+) + octanoyl-[acyl-carrier protein] | intracellular | 1.3.1.9, 2.3.1.86 | BN148_1400c | -
MNXR1845_i: Hexanoyl-[acyl-carrier protein]:malonyl-CoA C-acyltransferase(decarboxylating, oxoacyl- and enoyl-reducing) | H(+) + NADH(2-) + trans-Hex-2-enoyl-[acp] <=> Hexanoyl-[acp] + NAD(+) | intracellular | 1.3.1.9, 2.3.1.86 | BN148_1400c | -
MNXR36126_i: hexanoyl-[acyl-carrier protein]:malonyl-[acyl-carrier-protein] C-acyltransferase (decarboxylating) | CO(2) + 3-Oxooctanoyl-[acp] + holo-[acyl-carrier protein] <=> carboxyacetyl-[acyl-carrier protein] + Hexanoyl-[acp] | intracellular | 2.3.1.179, 2.3.1.180, 2.3.1.41, 2.3.1.85, 2.3.1.86 | BN148_0442 | -
MNXR1846_i: Hexanoyl-[acyl-carrier protein]:oxoacyl- and enoyl-reducing and thioester-hydrolysing) | H(+) + trans-Hex-2-enoyl-[acp] + NADPH <=> Hexanoyl-[acp] + NADP(+) | intracellular | 1.3.1.10, 2.3.1.85 | BN148_1400c | -
MNXR1848_i: Octanoyl-[acyl-carrier protein]:malonyl-CoA C-acyltransferase(decarboxylating, oxoacyl- and enoyl-reducing and thioester-hydrolysing) | H(+) + trans-Oct-2-enoyl-[acp] + NADPH <=> NADP(+) + octanoyl-[acyl-carrier protein] | intracellular | 1.3.1.10, 2.3.1.85 | BN148_1400c | -
MNXR1844_i: Butyryl-[acyl-carrier protein]:malonyl-CoA C-acyltransferase(decarboxylating, oxoacyl- and enoyl-reducing and thioester-hydrolysing) | H(+) + But-2-enoyl-[acyl-carrier protein] + NADPH <=> Butyryl-[acp] + NADP(+) | intracellular | 1.3.1.10 | BN148_1400c | -
MNXR36125_i: butyryl-[acyl-carrier protein]:malonyl-[acyl-carrier-protein] C-acyltransferase (decarboxylating) | CO(2) + 3-Oxohexanoyl-[acp] + holo-[acyl-carrier protein] <=> carboxyacetyl-[acyl-carrier protein] + Butyryl-[acp] | intracellular | 2.3.1.179, 2.3.1.180, 2.3.1.41, 2.3.1.85, 2.3.1.86 | BN148_0442 | -
MNXR1843_i: Butyryl-[acyl-carrier protein]:malonyl-CoA C-acyltransferase(decarboxylating, oxoacyl- and enoyl-reducing) | H(+) + NADH(2-) + But-2-enoyl-[acyl-carrier protein] <=> Butyryl-[acp] + NAD(+) | intracellular | 1.3.1.9, 2.3.1.86 | BN148_1400c | -
MNXR36127_i: Octanoyl-[acyl-carrier protein]:malonyl-[acyl-carrier-protein] C-acyltransferase (decarboxylating) | CO(2) + 3-Oxodecanoyl-[acp] + holo-[acyl-carrier protein] <=> carboxyacetyl-[acyl-carrier protein] + octanoyl-[acyl-carrier protein] | intracellular | 2.3.1.179, 2.3.1.180, 2.3.1.41, 2.3.1.85, 2.3.1.86 | BN148_0442 | -
MNXR35619_i: Malonyl-CoA:[acyl-carrier-protein] S-malonyltransferase | CoA + carboxyacetyl-[acyl-carrier protein] <=> malonyl-CoA(5-) + holo-[acyl-carrier protein] | intracellular | 2.3.1.0, 2.3.1.39, 2.3.1.85, 2.3.1.86 | BN148_0116 | -
MNXR358_i: Acetyl-CoA:carbon-dioxide ligase (ADP-forming) | H(+) + malonyl-CoA(5-) + ADP + phosphate <=> acetyl-CoA(4-) + ATP + bicarbonate | intracellular | 6.4.1.2 | BN148_0127c or BN148_0443 or BN148_1290c or BN148_1291c | -